Folate metabolism in Lactobacillus ultunensis DSM 16047
Subsystem of AGORA 1.03 Lactobacillus ultunensis DSM 16047, a genome-scale metabolic model of Lactobacillus ultunensis DSM 16047. It holds 10 reactions and 5 genes.

1. dihydrofolate synthase, EC 6.3.2.12, 6.3.2.17
   ATP + Dihydropteroate + L-glutamate(1-) -> ADP + 7,8-Dihydrofolate + H+ + phosphate  (cytosol)
   Genes: 525365.3.peg.1338

2. dihydrofolate reductase
   7,8-Dihydrofolate + NADP+ <-> Folate + NADPH  (cytosol)
   Genes: 525365.3.peg.209

3. Dihydrofolate Reductase, EC 1.5.1.3
   7,8-Dihydrofolate + H+ + NADPH <-> NADP+ + 5,6,7,8-Tetrahydrofolate  (cytosol)
   Genes: 525365.3.peg.209

4. TetrahydrofolateL-glutamate gamma-ligase (ADP-forming), EC 6.3.2.17
   ATP + L-glutamate(1-) + 5,6,7,8-Tetrahydrofolate -> ADP + H+ + phosphate + Tetrahydrofolyl-[Glu](2)  (cytosol)
   Genes: 525365.3.peg.1338

5. Formate-Tetrahydrofolate Ligase
   ATP + Formate + 5,6,7,8-Tetrahydrofolate -> 10-Formyltetrahydrofolate + ADP + phosphate  (cytosol)
   Genes: 525365.3.peg.1206

6. Folylpolyglutamate Synthetase (10Fthf)
   10-Formyltetrahydrofolate + ATP + 4 L-glutamate(1-) -> 10-formyltetrahydrofolate-[Glu](5) + ADP + 3 H2O + H+ + phosphate  (cytosol)
   Genes: 525365.3.peg.1338

7. formyltetrahydrofolate deformylase, EC 3.5.1.10
   10-Formyltetrahydrofolate + H2O -> Formate + H+ + 5,6,7,8-Tetrahydrofolate  (cytosol)

8. Methenyltetrahydrofolate Cyclohydrolase, EC 1.5.1.15, 3.5.4.9
   H2O + 5,10-Methenyltetrahydrofolate <-> 10-Formyltetrahydrofolate + H+  (cytosol)
   Genes: 525365.3.peg.1206 or 525365.3.peg.85

9. 5-Formethyltetrahydrofolate Cyclo-Ligase, EC 6.3.3.2
   5-formyltetrahydrofolate(2-) + ATP -> ADP + 5,10-Methenyltetrahydrofolate + phosphate  (cytosol)
   Genes: 525365.3.peg.1499

10. Methylenetetrahydrofolate Dehydrogenase (NADP), EC 1.5.1.5
   5,10-Methylenetetrahydrofolate + NADP+ <-> 5,10-Methenyltetrahydrofolate + NADPH  (cytosol)
   Genes: 525365.3.peg.85

Genes: 525365.3.peg.209, 525365.3.peg.1338, 525365.3.peg.1499, 525365.3.peg.1206, 525365.3.peg.85